One subsystem of 97138.0 (lanl/friendlyNets), a genome-scale metabolic model of Clostridium sp. MD294: 50 reactions and 35 genes.
The model file names no subsystems; reactions are grouped by the subsystem or pathway that their identifiers have in BiGG, VMH, KEGG or MetaCyc, so a group may be only a fragment of its pathway.

- ATP + CMP + H+ <=> ADP + CDP in the cytosol. ATP:CMP phosphotransferase (EC 2.7.4.14, 2.7.4.25), encoded by USF31162.1 or USF30016.1 or USF31300.1 or USF29971.1 or USF30161.1.
- ATP + CDP => ADP + CTP in the cytosol. ATP:CDP phosphotransferase (EC 2.7.4.6), no gene assigned.
- trdrd + CTP => trdox + H2O + dCTP in the cytosol. 2'-Deoxyuridine 5'-triphosphate:oxydized-thioredoxin 2'-oxidoreductase (EC 1.17.4.2), encoded by USF30062.1 or USF28950.1.
- dCTP + Cytidine <=> CMP + H+ + dCDP in the cytosol. dCTP:cytidine 5'-phosphotransferase (EC 2.7.1.48), encoded by USF29003.1.
- dCMP + ATP + H+ <=> dCDP + ADP in the cytosol. ATP:dCMP phosphotransferase (EC 2.7.4.14, 2.7.4.25), encoded by USF31162.1 or USF30016.1 or USF31300.1 or USF29971.1 or USF30161.1.
- Uridine + dCTP <=> H+ + UMP + dCDP in the cytosol. dCTP:uridine 5'-phosphotransferase (EC 2.7.1.48), encoded by USF29003.1.
- dATP + Uridine <=> dADP + H+ + UMP in the cytosol. dATP:uridine 5'-phosphotransferase (EC 2.7.1.48), encoded by USF29003.1.
- H2O + UMP => Phosphate + Uridine in the cytosol. Uridine 5'-monophosphate phosphohydrolase (EC 3.1.3.5), encoded by USF30702.1 or USF31404.1.
- Uridine + TTP => H+ + UMP + dTDP in the cytosol. dTTP:uridine 5'-phosphotransferase (EC 2.7.1.48), encoded by USF29003.1.
- dGTP + Uridine <=> H+ + UMP + dGDP in the cytosol. dGTP:uridine 5'-phosphotransferase (EC 2.7.1.48), encoded by USF29003.1.
- ATP + H+ + UMP <=> ADP + UDP in the cytosol. ATP:UMP phosphotransferase (EC 2.7.4.14, 2.7.4.22, 2.7.4.4), encoded by USF30932.1.
- Uridine + dUTP <=> H+ + UMP + dUDP in the cytosol. dUTP:uridine 5'-phosphotransferase (EC 2.7.1.48), encoded by USF29003.1.
- dUTP + Cytidine <=> dUDP + CMP + H+ in the cytosol. dUTP:cytidine 5'-phosphotransferase (EC 2.7.1.48), encoded by USF29003.1.
- dGTP + Cytidine <=> CMP + H+ + dGDP in the cytosol. dGTP:cytidine 5'-phosphotransferase (EC 2.7.1.48), encoded by USF29003.1.
- UTP + Uridine => UDP + H+ + UMP in the cytosol. UTP:uridine 5'-phosphotransferase (EC 2.7.1.48), encoded by USF29003.1.
- Phosphate + Uridine <=> Uracil + Ribose 1-phosphate in the cytosol. Uridine:phosphate alpha-D-ribosyltransferase (EC 2.4.2.2, 2.4.2.3), encoded by USF28877.1.
- Hydrouracil + NAD <=> Uracil + NADH + H+ in the cytosol. 5,6-Dihydrouracil:NAD+ oxidoreductase (EC 1.3.1.1), encoded by USF30954.1.
- Uracil + PRPP => PPi + H+ + UMP in the cytosol. UMP:diphosphate phospho-alpha-D-ribosyltransferase (EC 2.4.2.9), encoded by USF29352.1.
- Phosphate + Deoxyuridine <=> Uracil + deoxyribose-1-phosphate in the cytosol. deoxyuridine:orthophosphate 2-deoxy-D-ribosyltransferase (EC 2.4.2.1, 2.4.2.23, 2.4.2.3), encoded by USF28697.1 or USF28877.1.
- Thymidine + Phosphate <=> Thymine + deoxyribose-1-phosphate in the cytosol. thymidine:phosphate deoxy-alpha-D-ribosyltransferase (EC 2.4.2.2, 2.4.2.4), encoded by USF28877.1.
- Phosphate + Cytidine <=> Cytosine + Ribose 1-phosphate in the cytosol. Cytidine:orthophosphate alpha-D-ribosyltransferase (EC 2.4.2.2), encoded by USF28877.1.
- dATP + Cytidine <=> CMP + H+ + dADP in the cytosol. dATP:cytidine 5'-phosphotransferase (EC 2.7.1.48), encoded by USF29003.1.
- NADPH + H+ + trdox <=> NADP + trdrd in the cytosol. NADPH:oxidized-thioredoxin oxidoreductase (EC 1.6.4.5, 1.8.1.9), encoded by USF30781.1.
- UTP + trdrd => H2O + dUTP + trdox in the cytosol. 2'-Deoxyuridine 5'-triphosphate:oxydized-thioredoxin 2'-oxidoreductase (EC 1.17.4.2), encoded by USF30062.1 or USF28950.1.
- H2O + dUTP => PPi + 2 H+ + dUMP in the cytosol. dUTP nucleotidohydrolase (EC 3.6.1.19, 3.6.1.23), encoded by USF28952.1.
- H2O + dUMP => Phosphate + Deoxyuridine in the cytosol. 2'-Deoxyuridine 5'-monophosphate phosphohydrolase (EC 3.1.3.5), encoded by USF30702.1 or USF31404.1.
- 5-10-Methylenetetrahydrofolate + dUMP => dTMP + Dihydrofolate in the cytosol. 5,10-Methylenetetrahydrofolate:dUMP C-methyltransferase (EC 2.1.1.45), encoded by USF29656.1.
- dTMP + H2O => Phosphate + Thymidine in the cytosol. Thymidylate 5'-phosphohydrolase (EC 3.1.3.35, 3.1.3.5), encoded by USF30702.1 or USF31404.1.
- H2O + CTP => PPi + CMP + 2 H+ in the cytosol. CTP diphosphohydrolase (diphosphate-forming) (EC 3.6.1.-, 3.6.1.65, 3.6.1.8), encoded by USF28945.1.
- H2O + dCMP => Deoxycytidine + Phosphate in the cytosol. 2'-Deoxycytidine 5'-monophosphate phosphohydrolase (EC 3.1.3.-, 3.1.3.5), encoded by USF30702.1 or USF31404.1.
- H2O + H+ + Deoxycytidine => Deoxyuridine + NH3 in the cytosol. Deoxycytidine aminohydrolase (EC 3.5.4.14, 3.5.4.5), encoded by USF29536.1.
- H2O + H+ + dCMP => dUMP + NH3 in the cytosol. dCMP aminohydrolase (EC 3.5.4.12), encoded by USF29774.1.
- S-Dihydroorotate + H2O <=> N-Carbamoyl-L-aspartate + H+ in the cytosol. (S)-Dihydroorotate amidohydrolase (EC 3.5.2.3), encoded by USF30801.1 or USF28773.1.
- H2O + CMP => Phosphate + Cytidine in the cytosol. Cytidine-5'-monophosphate phosphohydrolase (EC 3.1.3.5, 3.1.3.91), encoded by USF30702.1 or USF31404.1.
- TTP + Cytidine => CMP + H+ + dTDP in the cytosol. dTTP:cytidine 5'-phosphotransferase (EC 2.7.1.48), encoded by USF29003.1.
- H2O + H+ + Cytidine => NH3 + Uridine in the cytosol. Cytidine aminohydrolase (EC 3.5.4.5), encoded by USF29536.1.
- UppppU + H2O => UTP + H+ + UMP in the cytosol. P1,P4-bis(5'-uridyl)-tetraphosphate uridylohydrolase (EC 3.6.1.17), encoded by USF29702.1.
- H2O + UTP => PPi + 2 H+ + UMP in the cytosol. Uridine triphosphate pyrophosphohydrolase (EC 3.6.1.19, 3.6.1.8), encoded by USF28945.1.
- H2O + ATP + L-Glutamine + UTP => ADP + Phosphate + L-Glutamate + CTP + 2 H+ in the cytosol. UTP:L-glutamine amido-ligase (ADP-forming) (EC 6.3.4.2), encoded by USF29347.1.
- ATP + NH3 + UTP => ADP + Phosphate + CTP + 2 H+ in the cytosol. UTP:ammonia ligase(ADP-forming) (EC 6.3.4.2), encoded by USF29347.1.
- H2O + 2 ATP + L-Glutamine + H2CO3 => 2 ADP + Phosphate + L-Glutamate + 2 H+ + Carbamoylphosphate in the cytosol. hydrogen-carbonate:L-glutamine amido-ligase (ADP-forming, carbamate-phosphorylating) (EC 6.3.5.5), encoded by USF30983.1 and USF30982.1.
- L-Aspartate + Carbamoylphosphate => Phosphate + H+ + N-Carbamoyl-L-aspartate in the cytosol. Carbamoyl-phosphate:L-aspartate carbamoyltransferase (EC 2.1.3.2), encoded by USF30802.1 or USF28774.1.
- NAD + S-Dihydroorotate <=> NADH + H+ + Orotate in the cytosol. (S)-dihydroorotate:NAD+ oxidoreductase (EC 1.3.1.14, 1.3.3.2), encoded by USF30681.1 or USF30677.1.
- Orotate + PRPP => PPi + H+ + Orotidylic acid in the cytosol. Orotidine-5'-phosphate:diphosphate phospho-alpha-D-ribosyl-transferase (EC 2.4.2.10), encoded by USF30676.1.
- Orotidylic acid + H+ => UMP + CO2 in the cytosol. orotidine-5'-phosphate carboxy-lyase (UMP-forming) (EC 4.1.1.23), encoded by USF30682.1.
- H2O + Hydrouracil => H+ + 3-Ureidopropanoate in the cytosol. 5,6-Dihydrouracil amidohydrolase (EC 3.5.2.2), encoded by USF30956.1.
- 3-Ureidopropanoate + H2O + 2 H+ => NH3 + beta-Alanine + CO2 in the cytosol. N-Carbamoyl-beta-alanine amidohydrolase (EC 3.5.1.6), encoded by USF30957.1.
- Dihydrothymine + H2O => H+ + 3-Ureidoisobutyrate in the cytosol. 5,6-Dihydrothymine amidohydrolase (EC 3.5.2.2), encoded by USF30956.1.
- 3-Ureidoisobutyrate + H2O + 2 H+ => 3-Aminoisobutanoate + CO2 + NH3 in the cytosol. 3-Ureidoisobutyrate amidohydrolase (EC 3.5.1.6), encoded by USF30957.1.
- ATP + UDP => ADP + UTP in the cytosol. ATP:UDP phosphotransferase (EC 2.7.4.6), no gene assigned.

Subsystem: Pyrimidine metabolism